# Nitrogen cycle - Phaeobacter inhibens DSM 17395
KEGG pathway pga01310
Organism: Phaeobacter inhibens DSM 17395 (Prokaryotes > Bacteria > Alphaproteobacteria > Phaeobacter)
The steps and any description are KEGG's general ones. This genome's genes are matched to them by orthology.
Class: Pathway map

Denitrification, nitrate => nitrogen (module M00529, partly present)
1. Nitrate => Nitrite. Reaction R00798. No gene is listed for this step.
2. Nitrite => Nitric oxide. Nitric oxide + H2O + Ferricytochrome c <=> Nitrite + Ferrocytochrome c + H+ (R00783, EC 1.7.2.1). Catalysed by nitrite reductase (NO-forming): nirK (PGA1_262p01260). Alternatively: Nitric oxide + H2O + Oxidized azurin <=> Nitrite + Reduced azurin + H+ (R00785, EC 1.7.2.1). Catalysed by nitrite reductase (NO-forming): nirK.
3. Nitric oxide => Nitrous oxide. 2 Nitric oxide + 2 Ferrocytochrome c + 2 H+ <=> Nitrous oxide + 2 Ferricytochrome c + H2O (R00294, EC 1.7.2.5). Catalysed by nitric oxide reductase subunit C: norC (PGA1_262p01230); nitric oxide reductase subunit B: norB (PGA1_262p01220).
4. Nitrous oxide => Nitrogen. Reaction R02804. No gene is listed for this step.
